blankName (saracardoso/Metabolic_Models): Nicotinate and nicotinamide metabolism
Organism: Homo sapiens
32 reactions and 48 genes.

1. MAR00712, EC 1.1.1.42
   isocitrate + NADP+ => AKG + CO2 + NADPH  (peroxisome)
   Genes: IDH1 or IDH2
   Evidence: PMID 15173171, 10521434

2. MAR03992, EC 1.6.2.2
   2 ferricytochrome B5 + NADH => 2 ferrocytochrome B5 + H+ + NAD+  (cytosol)
   Genes: CYB5R4 or CYB5R3 or CYB5R1 or CYB5R2 or CYB5R5
   Evidence: PMID 2500149, 6841358, 7294831, 8143727 Closed in the default model.

3. MAR04228, EC 1.13.11.6
   3-hydroxyanthranilate + O2 => 2-amino-3-carboxymuconate semialdehyde + H+  (cytosol)
   Genes: HAAO
   Evidence: PMID 12007609

4. MAR04263, EC 3.6.1.22
   H2O + NAD+ => AMP + 2 H+ + nicotinamide D-ribonucleotide  (cytosol)
   Genes: NUDT12 Closed in the default model.

5. MAR04259, EC 3.5.1.42
   H2O + nicotinamide D-ribonucleotide => H+ + NH3 + nicotinate ribonucleotide  (cytosol)
   Evidence: PMID 7021549 Closed in the default model.

6. MAR04252, EC 3.1.3.5
   H2O + nicotinate ribonucleotide => nicotinate D-ribonucleoside + Pi  (cytosol)
   Genes: ACP3 or NT5C2 or NT5C1A or NT5C3A or NT5C or NT5E or NT5C3B or RBAK or NT5C1B or NT5M or NT5C1B-RDH14
   Evidence: PMID 11690631, 17405878, 6284244, 7999131

7. MAR04253
   ATP + nicotinate D-ribonucleoside => ADP + H+ + nicotinate ribonucleotide  (cytosol)
   Genes: NMRK2 or NMRK1

8. MAR04254, EC 2.4.2.11
   H+ + nicotinate + PRPP <=> nicotinate ribonucleotide + PPi  (cytosol)
   Genes: NAPRT
   Evidence: PMID 17604275

9. MAR04257, EC 2.7.7.1, 2.7.7.18
   ATP + H+ + nicotinate ribonucleotide <=> deamido-NAD + PPi  (cytosol)
   Genes: NMNAT2 or NMNAT3 or NMNAT1

10. MAR04255, EC 3.6.1.22, 3.6.1.9
   deamido-NAD + H2O => AMP + 2 H+ + nicotinate ribonucleotide  (cytosol)
   Genes: NUDT12 or ENPP3 or ENPP1
   Evidence: PMID 11579996, 11946484 Closed in the default model.

11. MAR04260, EC 6.3.5.1
   ATP + deamido-NAD + glutamine + H2O => AMP + glutamate + H+ + NAD+ + PPi  (cytosol)
   Genes: NADSYN1
   Evidence: PMID 11947665, 12547821, 2107886

12. MAR04261, EC 6.3.5.1
   ATP + deamido-NAD + NH3 => AMP + NAD+ + PPi  (cytosol)
   Genes: NADSYN1

13. MAR04662, EC 2.4.2.1
   nicotinate D-ribonucleoside + Pi => H+ + nicotinate + ribose-1-phosphate  (cytosol)
   Genes: PNP
   Evidence: PMID 2301, 37803

14. MAR08791, EC 2.4.2.1
   H+ + nicotinamide + ribose-1-phosphate <=> nicotinamide ribonucleoside + Pi  (cytosol)
   Genes: PNP

15. MAR04265, EC 2.7.1.22
   ATP + nicotinamide ribonucleoside => ADP + H+ + nicotinamide D-ribonucleotide  (cytosol)
   Genes: NMRK2 or NMRK1

16. MAR04262, EC 2.4.2.12
   nicotinamide D-ribonucleotide + PPi <=> H+ + nicotinamide + PRPP  (cytosol)
   Genes: NAMPT
   Evidence: PMID 12555668, 1443581, 14612543, 4344987, 6176238

17. MAR07676, EC 2.1.1.1
   nicotinamide + SAM => 1-methylnicotinamide + SAH  (cytosol)
   Genes: NNMT

18. MAR04251, EC 2.4.2.19
   2 H+ + PRPP + quinolinate => CO2 + nicotinate ribonucleotide + PPi  (cytosol)
   Genes: QPRT
   Evidence: PMID 17868694

19. MAR04264, EC 3.1.3.5
   H2O + nicotinamide D-ribonucleotide => nicotinamide ribonucleoside + Pi  (cytosol)
   Genes: ACP3 or NT5C2 or NT5C1A or NT5C3A or NT5C or NT5E or NT5C3B or NT5C1B or NT5M or NT5C1B-RDH14 Closed in the default model.

20. Nicotinamide-Nucleotide Adenylyltransferase, EC 2.7.4.6
   ATP + H+ + nicotinamide D-ribonucleotide => NAD+ + PPi  (cytosol)
   Genes: NMNAT2 or NMNAT3

21. MAR04267, EC 2.7.7.1
   ATP + H+ + nicotinamide D-ribonucleotide => NAD+ + PPi  (mitochondria)
   Genes: NMNAT2 or NMNAT3 or NMNAT1 Closed in the default model.

22. MAR04269, EC 2.7.1.23
   ATP + NAD+ => ADP + H+ + NADP+  (cytosol)
   Genes: NADK or NADK2
   Evidence: PMID 11594753

23. MAR04270, EC 3.1.3.2
   H2O + NADP+ => NAD+ + Pi  (cytosol)
   Genes: ACP3 or ACP5 or ACP4 or ACP1 or PXYLP1 or ACP6 or ACP7 Closed in the default model.

24. MAR04276, EC 2.7.7.1
   ATP + H+ + nicotinate ribonucleotide <=> deamido-NAD + PPi  (nucleus)
   Genes: NMNAT1

25. MAR04278, EC 6.3.5.1
   ATP + deamido-NAD + NH3 => AMP + NAD+ + PPi  (nucleus)
   Genes: NADSYN1

26. MAR07142, EC 3.2.2.5
   H2O + NAD+ => ADP-ribose + H+ + nicotinamide  (extracellular)
   Genes: CD38 or BST1 Closed in the default model.

27. MAR07143, EC 3.2.2.5
   H2O + NAD+ => ADP-ribose + H+ + nicotinamide  (cytosol)
   Genes: CD38 or BST1 Closed in the default model.

28. MAR07623, EC 2.4.2.31
   [protein]-L-arginine + NAD+ => [protein]-omega-N-(ADP-D-ribosyl)-L-arginine + H+ + nicotinamide  (cytosol)
   Genes: SIRT6 or ART4 or ART1 or ART3 or ART5

29. MAR07625, EC 2.4.2.31
   [protein]-L-arginine + H2O + NAD+ => [protein] + H+ + N(omega)-(ADP-D-ribosyl)-L-arginine + nicotinamide  (cytosol)
   Genes: SIRT6 or ART4 or ART1 or ART3 or ART5

30. MAR07627, EC 3.2.2.5
   H2O + NADP+ => ADP-ribose-2-phosphate + H+ + nicotinamide  (cytosol)
   Genes: CD38 or BST1 Closed in the default model.

31. MAR08788, EC 3.2.2.5
   H2O + NADP+ => ADP-ribose-2-phosphate + H+ + nicotinamide  (extracellular)
   Genes: CD38 or BST1

32. MAR08790, EC 2.7.7.1
   ATP + H+ + nicotinamide D-ribonucleotide => NAD+ + PPi  (nucleus)
   Genes: NMNAT1

Genes: IDH1, IDH2, CYB5R4, CYB5R3, CYB5R1, CYB5R2, CYB5R5, HAAO, QPRT, ACP3, NT5C2, NT5C1A, NT5C3A, NT5C, NT5E, NT5C3B, RBAK, NT5C1B, NT5M, NT5C1B-RDH14, NMRK2, NMRK1, NAPRT, NUDT12, ENPP3, ENPP1, NMNAT2, NMNAT3, NMNAT1, NADSYN1, NAMPT, NADK, NADK2, ACP5, ACP4, ACP1, PXYLP1, ACP6, ACP7, PNP, CD38, BST1, SIRT6, ART4, ART1, ART3, ART5, NNMT